Cardiolipin Biosynthesis CL(i-12:0/a-17:0/i-12:0/a-13:0) (SMP0050200, PW051108)

Organism: Homo sapiens
Category: Disease

Summary:
Cardiolipin (CL) is an important component of the inner mitochondrial membrane where it constitutes about 20% of the total lipid composition. It is essential for the optimal function of numerous enzymes that are involved in mitochondrial energy metabolism. (Wikipedia) Cardiolipin biosynthesis occurs mainly in the mitochondria, but there also exists an alternative synthesis route for CDP-diacylglycerol that takes place in the endoplasmic reticulum. This second route may supplement this pathway. All membrane-localized enzymes are coloured dark green in the image. First, dihydroxyacetone phosphate (or glycerone phosphate) from glycolysis is used by the cytosolic enzyme glycerol-3-phosphate dehydrogenase [NAD(+)] to synthesize sn-glycerol 3-phosphate. Second, the mitochondrial outer membrane enzyme glycerol-3-phosphate acyltransferase esterifies an acyl-group to the sn-1 position of sn-glycerol 3-phosphate to form 1-acyl-sn-glycerol 3-phosphate (lysophosphatidic acid or LPA). Third, the enzyme 1-acyl-sn-glycerol-3-phosphate acyltransferase converts LPA into phosphatidic acid (PA or 1,2-diacyl-sn-glycerol 3-phosphate) by esterifying an acyl-group to the sn-2 position of the glycerol backbone. PA is then transferred to the inner mitochondrial membrane to continue cardiolipin synthesis. Fourth, magnesium-dependent phosphatidate cytidylyltransferase catalyzes the conversion of PA into CDP-diacylglycerol. Fifth, CDP-diacylglycerol--glycerol-3-phosphate 3-phosphatidyltransferase synthesizes phosphatidylglycerophosphate (PGP). Sixth, phosphatidylglycerophosphatase and protein-tyrosine phosphatase dephosphorylates PGP to form phosphatidylglycerol (PG). Last, cardiolipin synthase catalyzes the synthesis of cardiolipin by transferring a phosphatidyl group from a second CDP-diacylglycerol to PG. It requires a divalent metal cation cofactor. Newly synthesized cardiolipins undergo remodeling, a process carried out by the enzyme tafazzin. A mutated tafazzin gene disrupts this post-synthetic remodeling and causes Barth syndrome (BTHS), an X-linked human disease (PMID: 16973164). BTHS patients seem to lack acyl specificity and consequently, many potential cardiolipin species can exist (PMID: 16226238).

Proteins:
Phosphatidate cytidylyltransferase 2 (CDS2, O95674); Cardiolipin synthase (CRLS1, Q9UJA2); CDP-diacylglycerol--glycerol-3-phosphate 3-phosphatidyltransferase, mitochondrial (PGS1, Q32NB8); Glycerol-3-phosphate acyltransferase 1, mitochondrial (GPAM, Q9HCL2); Glycerol-3-phosphate dehydrogenase [NAD(+)], cytoplasmic (GPD1, P21695); Phosphatidylglycerophosphatase and protein-tyrosine phosphatase 1 (PTPMT1, Q8WUK0); 1-acyl-sn-glycerol-3-phosphate acyltransferase epsilon (AGPAT5, Q9NUQ2)

Metabolites:
Anteisoheptadecanoyl-CoA; CDP-DG(i-12:0/a-13:0); CDP-DG(i-12:0/a-17:0); CL(i-12:0/a-17:0/i-12:0/a-13:0); Coenzyme A; Cytidine monophosphate; Cytidine triphosphate; Dihydroxyacetone phosphate; Glycerol 3-phosphate; Hydrogen Ion; Isododecanoyl-CoA; LPA(i-12:0/0:0); NAD; NADH; PA(i-12:0/a-17:0); PG(i-12:0/a-17:0); PGP(i-12:0/a-17:0); Phosphate; Pyrophosphate; Water

Reactions and transport:
1. NADH + Dihydroxyacetone phosphate + Hydrogen Ion => NAD + Glycerol 3-phosphate; catalysed by Glycerol-3-phosphate dehydrogenase [NAD(+)], cytoplasmic (GPD1)
2. Isododecanoyl-CoA + Glycerol 3-phosphate => Coenzyme A + LPA(i-12:0/0:0); catalysed by Glycerol-3-phosphate acyltransferase 1, mitochondrial (GPAM)
3. LPA(i-12:0/0:0) + Anteisoheptadecanoyl-CoA => Coenzyme A + PA(i-12:0/a-17:0); catalysed by 1-acyl-sn-glycerol-3-phosphate acyltransferase epsilon (AGPAT5)
4. Cytidine triphosphate + PA(i-12:0/a-17:0) => CDP-DG(i-12:0/a-17:0) + Pyrophosphate; catalysed by Phosphatidate cytidylyltransferase 2 (CDS2); EC 2.7.7.41
5. CDP-DG(i-12:0/a-17:0) + Glycerol 3-phosphate => Cytidine monophosphate + PGP(i-12:0/a-17:0); catalysed by CDP-diacylglycerol--glycerol-3-phosphate 3-phosphatidyltransferase, mitochondrial (PGS1); EC 2.7.8.5
6. Water + PGP(i-12:0/a-17:0) => Phosphate + PG(i-12:0/a-17:0); catalysed by Phosphatidylglycerophosphatase and protein-tyrosine phosphatase 1 (PTPMT1)
7. CDP-DG(i-12:0/a-13:0) + PG(i-12:0/a-17:0) => Cytidine monophosphate + CL(i-12:0/a-17:0/i-12:0/a-13:0); catalysed by Cardiolipin synthase (CRLS1)

Linked pathways:
Glycolysis via Dihydroxyacetone phosphate

References:
PMID 16678169, PMID 21173190, PMID 22409430, PMID 18238778, PMID 16460752, PMID 24549054, PMID 7772607, PMID 14702039, PMID 17974005